Aminosugar metabolism in Helicobacter pylori Hp A 9
Subsystem of AGORA2 Helicobacter pylori Hp A 9, a genome-scale metabolic model of Helicobacter pylori Hp A 9, version 2.01. It holds 10 reactions and 12 genes.
Reactions are grouped by the subsystem they have in other AGORA2 strains.

- N-acetyl-D-glucosamine 6-phosphate(2-) <-> N-Acetyl-D-glucosamine 1-phosphate in the cytoplasm. Phosphoacetylglucosamine Mutase (EC 5.4.2.3), encoded by AYS31_RS06040 or WP_001172253.1.
- N-Acetyl-D-glucosamine 1-phosphate + H+ + UTP -> Diphosphate + UDP-N-acetyl-alpha-D-glucosamine(2-) in the cytoplasm. UDP-N-Acetylglucosamine Diphosphorylase (EC 2.7.7.23), encoded by 992034.3.1135_5_4.peg.
- UDP-N-acetyl-alpha-D-glucosamine(2-) <-> UDP-N-acetyl-D-galactosamine(2-) in the cytoplasm. UDP-N-Acetylglucosamine 4-Epimerase (EC 5.1.3.7), encoded by AYS31_RS01795 or WP_001196115.1.
- (R)-3-Hydroxytetradecanoyl-[acyl-carrier protein] + UDP-N-acetyl-alpha-D-glucosamine(2-) <-> acyl carrier protein + UDP-3-O-(3-hydroxytetradecanoyl)-N-acetylglucosamine in the cytoplasm. UDP-N-acetylglucosamine acyltransferase (EC 2.3.1.129), encoded by WP_000077956.1 or AYS31_RS07045.
- Phosphoenolpyruvate + UDP-N-acetyl-alpha-D-glucosamine(2-) <-> phosphate + UDP-N-acetyl-3-O-(1-carboxyvinyl)-D-glucosamine in the cytoplasm. UDP-N-acetylglucosamine 1-carboxyvinyltransferase (EC 2.5.1.7), encoded by AYS31_RS05200 or WP_000346465.1.
- N-acetyl-D-mannosamine 6-phosphate(2-) + H2O + Phosphoenolpyruvate -> N-Acetylneuraminate 9-phosphate + phosphate in the cytoplasm. N-Acetylneuraminate 9-Phosphate Pyruvate-Lyase (Pyruvate-Phosphorylating) (EC 2.5.1.57), encoded by WP_000655154.1.
- N-acetyl-D-mannosamine + H2O + Phosphoenolpyruvate -> N-acetylneuraminate + phosphate in the cytoplasm. N-acetylneuraminate synthase (EC 2.5.1.56, 4.1.3.19), encoded by WP_000655154.1.
- N-acetylneuraminate + CTP -> CMP-N-acetyl-beta-neuraminate(2-) + Diphosphate in the cytoplasm. CMP Sialic Acid Synthase (EC 2.7.7.43), encoded by AYS31_RS03915.
- UDP-glucosamine <-> UDP-galactosamine in the cytoplasm. UDPglucosamine 4-epimerase, encoded by WP_001196115.1 or AYS31_RS01795.
- D-Fructose 6-phosphate + L-glutamine -> D-Glucosamine 6-phosphate + L-glutamate in the cytoplasm. Glutamine-Fructose-6-Phosphate Transaminase (EC 2.6.1.16), encoded by 992034.3.1672.peg.

Genes: AYS31_RS06040, WP_001172253.1, WP_000655154.1, AYS31_RS03915, WP_001196115.1, AYS31_RS01795, 992034.3.1672.peg, WP_000077956.1, AYS31_RS07045, AYS31_RS05200, WP_000346465.1, 992034.3.1135_5_4.peg